Pathway: Glycine, serine and threonine metabolism - Corynebacterium diphtheriae HC01
KEGG pathway cdt00260
Organism: Corynebacterium diphtheriae HC01 (Prokaryotes > Bacteria > Actinomycetota > Corynebacterium)
The steps and any description are KEGG's general ones. This genome's genes are matched to them by orthology.
Class: Metabolism > Amino acid metabolism

Threonine biosynthesis, aspartate => homoserine => threonine (module M00018, complete in this genome)
Step 1: L-Aspartate => 4-Phospho-L-aspartate. ATP + L-Aspartate <=> ADP + 4-Phospho-L-aspartate (R00480, EC 2.7.2.4). Catalysed by aspartate kinase: lysC (CDHC01_0230).
Step 2: 4-Phospho-L-aspartate => L-Aspartate 4-semialdehyde. L-Aspartate 4-semialdehyde + Orthophosphate + NADP+ <=> 4-Phospho-L-aspartate + NADPH + H+ (R02291, EC 1.2.1.11). Catalysed by aspartate-semialdehyde dehydrogenase: CDHC01_0232.
Step 3: L-Aspartate 4-semialdehyde <=> L-Homoserine. L-Homoserine + NAD+ <=> L-Aspartate 4-semialdehyde + NADH + H+ (R01773, EC 1.1.1.3). Catalysed by homoserine dehydrogenase: hom (CDHC01_0945). Alternatively: L-Homoserine + NADP+ <=> L-Aspartate 4-semialdehyde + NADPH + H+ (R01775, EC 1.1.1.3). Catalysed by homoserine dehydrogenase: hom.
Step 4: L-Homoserine => O-Phospho-L-homoserine. ATP + L-Homoserine <=> ADP + O-Phospho-L-homoserine (R01771, EC 2.7.1.39). Catalysed by homoserine kinase: thrB (CDHC01_0946).
Step 5: O-Phospho-L-homoserine => L-Threonine. O-Phospho-L-homoserine + H2O <=> L-Threonine + Orthophosphate (R01466, EC 4.2.3.1). Catalysed by threonine synthase: thrC (CDHC01_1602).

Serine biosynthesis, glycerate-3P => serine (module M00020, complete in this genome)
Step 1: 3-Phospho-D-glycerate <=> 3-Phosphonooxypyruvate. 3-Phospho-D-glycerate + NAD+ <=> 3-Phosphonooxypyruvate + NADH + H+ (R01513, EC 1.1.1.95). Catalysed by D-3-phosphoglycerate dehydrogenase / 2-oxoglutarate reductase: serA (CDHC01_1014).
Step 2: 3-Phosphonooxypyruvate <=> O-Phospho-L-serine. O-Phospho-L-serine + 2-Oxoglutarate <=> 3-Phosphonooxypyruvate + L-Glutamate (R04173, EC 2.6.1.52). Catalysed by phosphoserine aminotransferase: serC (CDHC01_0711).
Step 3: O-Phospho-L-serine => L-Serine. O-Phospho-L-serine + H2O <=> L-Serine + Orthophosphate (R00582, EC 3.1.3.3). Catalysed by phosphoserine phosphatase: serB (CDHC01_1772).

Betaine biosynthesis, choline => betaine (module M00555, complete in this genome)
Step 1: Choline => Betaine aldehyde. Choline + Acceptor <=> Betaine aldehyde + Reduced acceptor (R01025, EC 1.1.99.1). Catalysed by choline dehydrogenase: betA (CDHC01_2092).
Step 2: Betaine aldehyde => Betaine. Betaine aldehyde + NAD+ + H2O <=> Betaine + NADH + 2 H+ (R02565, EC 1.2.1.8). Catalysed by betaine-aldehyde dehydrogenase: gbsA (CDHC01_2090). Alternatively: Betaine aldehyde + NADP+ + H2O <=> Betaine + NADPH + 2 H+ (R02566, EC 1.2.1.8). Catalysed by betaine-aldehyde dehydrogenase: gbsA.

Further reactions
- Glycine <=> L-Serine. 5,10-Methylenetetrahydrofolate + Glycine + H2O <=> Tetrahydrofolate + L-Serine (R00945, EC 2.1.2.1). Catalysed by glycine hydroxymethyltransferase: glyA (CDHC01_0839).
- L-Serine => Pyruvate. L-Serine <=> Pyruvate + Ammonia (R00220, EC 4.3.1.17, 4.3.1.19). Catalysed by L-serine dehydratase: sdaA1 (CDHC01_0431); threonine dehydratase: ilvA (CDHC01_1517).
- Dihydrolipoylprotein => Lipoylprotein. Dihydrolipoylprotein + NAD+ <=> Lipoylprotein + NADH + H+ (R03815, EC 1.8.1.4). Catalysed by dihydrolipoyl dehydrogenase: lpd (CDHC01_0308).
- L-Threonine => 2-Oxobutanoate. L-Threonine <=> 2-Oxobutanoate + Ammonia (R00996, EC 4.3.1.19). Catalysed by threonine dehydratase: ilvA.
- L-Serine => L-Tryptophan. L-Serine + Indoleglycerol phosphate <=> L-Tryptophan + D-Glyceraldehyde 3-phosphate + H2O (R02722, EC 4.2.1.20). Catalysed by tryptophan synthase alpha chain: trpA (CDHC01_2240); tryptophan synthase beta chain: trpB1 (CDHC01_2231), trpB2 (CDHC01_2239).
- D-Glycerate => 2-Phospho-D-glycerate. D-Glycerate + ATP <=> 2-Phospho-D-glycerate + ADP (R08572, EC 2.7.1.165). Catalysed by glycerate 2-kinase: CDHC01_1485.
- 2-Phospho-D-glycerate <=> 3-Phospho-D-glycerate (R01518, EC 5.4.2.11). Catalysed by 2,3-bisphosphoglycerate-dependent phosphoglycerate mutase: gpmA (CDHC01_0328).

Modules complete in this genome
- Serine biosynthesis, glycerate-3P => serine (M00020)
- Threonine biosynthesis, aspartate => homoserine => threonine (M00018)
- Betaine biosynthesis, choline => betaine (M00555)
